Pseudomonas_aeruginosa_X9820_SEED_model (liaochen1988/Source_code_for_Pseudomonas_Metabolomics_Paper): alpha-Linolenic acid metabolism
Organism: Pseudomonas aeruginosa
3 reactions and 5 genes.
The model file names no subsystems; reactions are grouped by the subsystem or pathway that their identifiers have in BiGG, VMH, KEGG or MetaCyc, so a group may be only a fragment of its pathway.

1. rxn07680, EC 1.1.1.211, 1.1.1.35
   NAD + 3-Hydroxy-OPC8-CoA ⇌ NADH + H+ + 3-Oxo-OPC8-CoA  (cytosol_0)
   Genes: fig|287.6627.peg.3635 or fig|287.6627.peg.5610 or fig|287.6627.peg.1985 or fig|287.6627.peg.2557 or fig|287.6627.peg.3522

2. rxn07688, EC 1.1.1.211, 1.1.1.35
   NAD + 3-Hydroxy-OPC4-CoA ⇌ NADH + H+ + 3-Oxo-OPC4-CoA  (cytosol_0)
   Genes: fig|287.6627.peg.3522 or fig|287.6627.peg.2557 or fig|287.6627.peg.1985 or fig|287.6627.peg.5610 or fig|287.6627.peg.3635

3. rxn07684, EC 1.1.1.211, 1.1.1.35
   NAD + 3-Hydroxy-OPC6-CoA ⇌ NADH + H+ + 3-Oxo-OPC6-CoA  (cytosol_0)
   Genes: fig|287.6627.peg.3522 or fig|287.6627.peg.2557 or fig|287.6627.peg.1985 or fig|287.6627.peg.3635 or fig|287.6627.peg.5610